Path2Models BMID000000142174: D-Glutamine and D-glutamate metabolism
Organism: Lactobacillus amylovorus (strain GRL 1118)
4 reactions and 4 genes.
The model assigns no subsystems; reactions are grouped by the KEGG pathway of their KEGG reaction, so a group may be only a fragment of its pathway. Arrows are two-way because the pipeline did not curate directions.

- H(+) + ADP + phosphate + UDP-N-acetylmuramoyl-L-alanyl-D-glutamate(4-) <=> UDP-N-acetylmuramoyl-L-alaninate(3-) + ATP + D-glutamate in the intracellular. UDP-N-acetylmuramoyl-L-alanine:D-glutamate ligase(ADP-forming) (EC 6.3.2.9), encoded by murD [LAB52_04025].
- L-glutamate <=> D-glutamate in the intracellular. glutamate racemase (EC 5.1.1.3), encoded by murI [LAB52_02085].
- H(+) + UDP-N-acetylmuramoyl-L-alaninate(3-) + ADP + phosphate <=> ATP + L-alanine zwitterion + UDP-N-acetyl-alpha-D-muramate in the intracellular. UDP-N-acetylmuramate:L-alanine ligase (ADP-forming) (EC 6.3.2.8), encoded by murC [LAB52_07910].
- H2O + L-glutamine zwitterion <=> NH4(+) + L-glutamate in the intracellular. L-Glutamine amidohydrolase (EC 1.4.1.13, 1.4.7.1, 3.5.1.2, 3.5.1.38, 4.3.3.6, 6.3.5.4, 6.3.5.5), encoded by glnA [LAB52_07580].

Genes: murC, murD, murI, glnA